Transport, extracellular in Homo sapiens
Subsystem of mitomodels (opencobra/cobratoolbox), a genome-scale metabolic model of Homo sapiens. It holds 3 reactions and 1 gene.

- Trans-4-Hydroxy-L-Proline [extracellular space] <-> Trans-4-Hydroxy-L-Proline [mitochondrion]. Transport of Trans-4-Hydroxy-L-Proline, no gene assigned. for regeneration of nad in peroxisomes, for providing nad to the beta oxidation
- Nicotinamide Adenine Dinucleotide - Reduced + Carbon Dioxide + Ammonium + 5,10-Methylenetetrahydrofolate -> Nicotinamide Adenine Dinucleotide + Glycine + 5,6,7,8-Tetrahydrofolate in the mitochondrion. Glycine Synthase (Ec 2.1.2.10), encoded by AMT.
- Acetyl-L-Lysine [mitochondrion] <-> Acetyl-L-Lysine [cytosol]. Intracellular Transport of Acetyl-Lysine (EC 3.1.1.4), no gene assigned. PMID 19570538, 18220755. no evidence for such reaction,diffusion is assumed.